1382923.3 (emmamglass/PATHGENN): Nitrogen metabolism
Organism: Helicobacter pylori oki154
4 reactions and 6 genes.
The model file names no subsystems; reactions are grouped by the subsystem or pathway that their identifiers have in BiGG, VMH, KEGG or MetaCyc, so a group may be only a fragment of its pathway.
Identifiers like mvu:Metvu_0884 are KEGG genes, often of other species, which seem to stand in for this genome's matching genes.

- N2 + 16 H2O + 16 ATP + 8 Reducedferredoxin <=> 16 ADP + 16 Phosphate + 2 NH3 + 6 H+ + 8 Oxidizedferredoxin + H2 in the cytosol. reduced ferredoxin:dinitrogen oxidoreductase (ATP-hydrolysing) (EC 1.18.6.1), encoded by mvu:Metvu_0884.
- Ethylnitronate + FMNH2 + O2 + H+ <=> FMN + Nitrite + H2O + Acetaldehyde in the cytosol. ethylnitronate:oxygen 2-oxidoreductase (nitrite-forming) (EC 1.13.12.16), encoded by hpye:HPOKI154_03935.
- 3 NADH + 4 H+ + Nitrite => NH4OH + H2O + 3 NAD in the cytosol. ammonium-hydroxide:NADP+ oxidoreductase (EC 1.7.1.4), encoded by pca:Pcar_2879.
- Carbamate + ATP <=> ADP + Carbamoylphosphate in the cytosol. ATP:carbamate phosphotransferase (EC 2.7.2.2), encoded by hpye:HPOKI154_04670 or hpye:HPOKI154_06230 or haxi:HAALTHF_04080n.